One subsystem of Path2Models BMID000000141948, a genome-scale metabolic model of Methylovorus sp. (strain SIP3-4): 9 reactions and 12 genes.
The model assigns no subsystems; reactions are grouped by the KEGG pathway of their KEGG reaction, so a group may be only a fragment of its pathway. Arrows are two-way because the pipeline did not curate directions.

- 2 H(+) + 3 H2O + 3 NADP(+) + hydrogen selenide <=> 5 H(+) + selenous acid + 3 NADPH in the intracellular. Hydrogen selenide:NADP+ oxidoreductase (EC 1.8.1.2, 1.8.1.9), encoded by Msip34_1189. KEGG R03596.
- H(+) + selenous acid + 4 glutathione <=> glutathione disulfide(2-) + 3 H2O + selenodiglutathione(2-) in the intracellular. R09367, no gene assigned. KEGG R09367.
- H(+) + L-alanine zwitterion + an oxidized electron acceptor + hydrogen selenide <=> AH2 + L-selenocysteine zwitterion in the intracellular. L-selenocysteine selenide-lyase (L-alanine-forming) (EC 4.4.1.16), encoded by Msip34_2153 or MetaCyc_GHXQ_2199_MONOMER. KEGG R03599.
- 2 H(+) + selenic acid + ATP <=> 2 H(+) + diphosphate(3-) + adenosine 5'-phosphoselenate in the intracellular. ATP:selenate adenylyltransferase (EC 2.7.7.4), encoded by Msip34_1520 or Msip34_1521 or MetaCyc_GHXQ_1560_MONOMER or MetaCyc_GHXQ_1561_MONOMER. KEGG R04929.
- diphosphate(3-) + AMP + Sem-tRNA(Met) <=> L-selenomethionine + ATP + tRNA(Met) in the intracellular. Selenomethionine:tRNAMet ligase (AMP-forming) (EC 6.1.1.10), encoded by Msip34_1098. KEGG R04773.
- 5 H(+) + L-selenomethionine + tetrahydropteroyltri-L-glutamate(4-) <=> 5 H(+) + selenohomocysteine + 5-methyltetrahydropteroyltri-L-glutamate(4-) in the intracellular. 5-methyltetrahydropteroyltri-L-glutamate:L-selenohomocysteine Se-methyltransferase (EC 2.1.1.13, 2.1.1.14), encoded by Msip34_1085 or Msip34_2584 or MetaCyc_GHXQ_1115_MONOMER. KEGG R09365.
- 2 H(+) + NH4(+) + pyruvate + selenohomocysteine <=> 2 H(+) + L-selenocystathionine + H2O in the intracellular. Selenocystathionine L-homocysteine-lyase (deaminating) (EC 4.4.1.8), encoded by Msip34_1430. KEGG R04941.
- H2O + Se-methyl-L-selenocysteine zwitterion <=> NH4(+) + pyruvate + methylselenol in the intracellular. Se-methyl-L-selenocysteine methaneselenol-lyase (deaminating; pyruvate-forming) (EC 4.4.1.16), encoded by Msip34_2153. KEGG R09366.
- 2 H2O + 2 NADP(+) + methylselenol <=> 2 H(+) + Methylselenic acid + 2 NADPH in the intracellular. methaneselenol:NADP+ oxidoreductase (EC 1.8.1.9), encoded by Msip34_1189. KEGG R09372.

Subsystem: Selenocompound metabolism